Pathway: Fructose and mannose metabolism - Campylobacter jejuni subsp. jejuni 00-1597
KEGG pathway cjl00051
Organism: Campylobacter jejuni subsp. jejuni 00-1597 (Prokaryotes > Bacteria > Campylobacterota > Campylobacter)
The steps and any description are KEGG's general ones. This genome's genes are matched to them by orthology.
Class: Metabolism > Carbohydrate metabolism

Reactions:
D-Mannose 6-phosphate <=> D-Mannose 1-phosphate (R01818, EC 5.4.2.8). Catalysed by phosphomannomutase / phosphoglucomutase: PJ17_07405.
D-Fructose 1,6-bisphosphate => D-Fructose 6-phosphate. D-Fructose 1,6-bisphosphate + H2O <=> D-Fructose 6-phosphate + Orthophosphate (R00762, EC 3.1.3.11). Catalysed by fructose-1,6-bisphosphatase I: PJ17_04065.
D-Fructose 1,6-bisphosphate <=> D-Glyceraldehyde 3-phosphate. D-Fructose 1,6-bisphosphate <=> Glycerone phosphate + D-Glyceraldehyde 3-phosphate (R01068, EC 4.1.2.13). Catalysed by fructose-bisphosphate aldolase, class II: PJ17_02895.
D-Glyceraldehyde 3-phosphate <=> Glycerone phosphate (R01015, EC 5.3.1.1). Catalysed by triosephosphate isomerase (TIM): PJ17_07375.
D-Fructose 1-phosphate <=> Glycerone phosphate + D-Glyceraldehyde (R02568, EC 4.1.2.13). Catalysed by fructose-bisphosphate aldolase, class II: PJ17_02895.
D-Allose 6-phosphate <=> D-Allulose 6-phosphate (R09030, EC 5.3.1.6). Catalysed by ribose 5-phosphate isomerase B: PJ17_04465.
